Pathway: Metabolic pathways - Burkholderia pseudomallei 668 (part 11 of 11)
KEGG pathway bpd01100
Organism: Burkholderia pseudomallei 668 (Prokaryotes > Bacteria > Betaproteobacteria > Burkholderia)
Derived from the reference map by orthology, which does not show that the pathway is active here.

Further reactions
* Pantetheine <=> Pantetheine 4'-phosphate. ATP + Pantetheine <=> ADP + Pantetheine 4'-phosphate (R02971, EC 2.7.1.33). Catalysed by type III pantothenate kinase: BURPS668_0427.
* UDP-N-acetylmuramoyl-L-alanine <=> UDP-N-acetylmuramate. ATP + UDP-N-acetylmuramate + L-Alanine <=> ADP + Orthophosphate + UDP-N-acetylmuramoyl-L-alanine (R03193, EC 6.3.2.8). Catalysed by UDP-N-acetylmuramate--alanine ligase: murC (BURPS668_3524).
* 4-Trimethylammoniobutanal <=> 4-Trimethylammoniobutanoate. 4-Trimethylammoniobutanal + NAD+ + H2O <=> 4-Trimethylammoniobutanoate + NADH + H+ (R03283, EC 1.2.1.3). Catalysed by aldehyde dehydrogenase (NAD+): BURPS668_1077, BURPS668_2129.
* 4-Trimethylammoniobutanoate <=> Carnitine. 4-Trimethylammoniobutanoate + 2-Oxoglutarate + Oxygen <=> Carnitine + Succinate + CO2 (R02397, EC 1.14.11.1). Catalysed by gamma-butyrobetaine dioxygenase: BURPS668_A1569.
* 2-Carboxy-2,5-dihydro-5-oxofuran-2-acetate <=> 3-Carboxy-cis,cis-muconate (R03307, EC 5.5.1.2). Catalysed by 3-carboxy-cis,cis-muconate cycloisomerase: pcaB (BURPS668_A0069).
* 3-Carboxy-cis,cis-muconate <=> 3,4-Dihydroxybenzoate. 3,4-Dihydroxybenzoate + Oxygen <=> 3-Carboxy-cis,cis-muconate (R01631, EC 1.13.11.3). Catalysed by protocatechuate 3,4-dioxygenase, alpha subunit: pcaG (BURPS668_A1846); protocatechuate 3,4-dioxygenase, beta subunit: pcaH (BURPS668_A1845).
* 2-Carboxy-2,5-dihydro-5-oxofuran-2-acetate <=> 2-Oxo-2,3-dihydrofuran-5-acetate. 2-Carboxy-2,5-dihydro-5-oxofuran-2-acetate <=> 2-Oxo-2,3-dihydrofuran-5-acetate + CO2 (R03470, EC 4.1.1.44). Catalysed by 4-carboxymuconolactone decarboxylase: BURPS668_2219, pcaC (BURPS668_A0071), BURPS668_A1368, BURPS668_A3267.
* 2',3'-Cyclic AMP <=> 3'-AMP. 2',3'-Cyclic AMP + H2O <=> 3'-AMP (R03537, EC 3.1.4.16). Catalysed by 2',3'-cyclic-nucleotide 2'-phosphodiesterase / 3'-nucleotidase: BURPS668_0430.
* 3'-AMP <=> Adenosine. 3'-AMP + H2O <=> Adenosine + Orthophosphate (R01562, EC 3.1.3.6). Catalysed by 2',3'-cyclic-nucleotide 2'-phosphodiesterase / 3'-nucleotidase: BURPS668_0430; 5'/3'-nucleotidase: surE.
* 2',3'-Cyclic UMP <=> 3'-UMP. 2',3'-Cyclic UMP + H2O <=> 3'-UMP (R03538, EC 3.1.4.16). Catalysed by 2',3'-cyclic-nucleotide 2'-phosphodiesterase / 3'-nucleotidase: BURPS668_0430.
* 3'-UMP <=> Uridine. 3'-UMP + H2O <=> Uridine + Orthophosphate (R01877, EC 3.1.3.6). Catalysed by 2',3'-cyclic-nucleotide 2'-phosphodiesterase / 3'-nucleotidase: BURPS668_0430; 5'/3'-nucleotidase: surE.
* Cyanate <=> Carbamate. Cyanate + H+ + HCO3- <=> CO2 + Carbamate (R03546, EC 4.2.1.104). Catalysed by cyanate lyase: cynS (BURPS668_3427).
* Carbamate <=> Carbamoyl phosphate. ATP + Carbamate <=> ADP + Carbamoyl phosphate (R01395, EC 2.7.2.2, 6.3.5.5). Catalysed by carbamate kinase: arcC; carbamoyl-phosphate synthase large subunit: carB; carbamoyl-phosphate synthase small subunit: carA.
* D-Allose 6-phosphate <=> D-Allulose 6-phosphate (R09030, EC 5.3.1.6). Catalysed by ribose 5-phosphate isomerase B: rpiB.
* L-Selenocysteine <=> L-Alanine + Hydrogen selenide. L-Selenocysteine + Reduced acceptor <=> Hydrogen selenide + L-Alanine + Acceptor (R03599, EC 4.4.1.16). Catalysed by cysteine desulfurase / selenocysteine lyase: sufS (BURPS668_2706), BURPS668_A1904.
* Hydrogen selenide <=> Selenophosphoric acid. ATP + Hydrogen selenide + H2O <=> AMP + Selenophosphoric acid + Orthophosphate (R03595, EC 2.7.9.3). Catalysed by selenide, water dikinase: selD (BURPS668_A0503).
* Selenophosphoric acid <=> L-Selenocysteinyl-tRNA(Sec). L-Seryl-tRNA(Sec) + Selenophosphoric acid <=> L-Selenocysteinyl-tRNA(Sec) + Orthophosphate (R08219, EC 2.9.1.1). Catalysed by L-seryl-tRNA(Ser) seleniumtransferase: selA (BURPS668_A2392).
* Glutaminyl-tRNA <=> L-Glutamine. ATP + L-Glutamine + tRNA(Gln) <=> AMP + Diphosphate + Glutaminyl-tRNA (R03652, EC 6.1.1.18). Catalysed by glutaminyl-tRNA synthetase: glnS (BURPS668_1633).
* 5,6-Dihydroxyindole <=> Indole-5,6-quinone. 2 5,6-Dihydroxyindole + Oxygen <=> 2 Indole-5,6-quinone + 2 H2O (R04884, EC 1.14.18.1). Catalysed by tyrosinase: BURPS668_A2490.
* Phylloquinone <=> Phylloquinol. Phylloquinone + NADH + H+ <=> Phylloquinol + NAD+ (R03816, EC 1.6.5.2). Catalysed by NAD(P)H dehydrogenase (quinone): BURPS668_A0353; NAD(P)H dehydrogenase (quinone): BURPS668_1538, BURPS668_1684, BURPS668_3792.
* Glutaminyl-tRNA <=> L-Glutamyl-tRNA(Gln). Glutaminyl-tRNA + L-Glutamate + Orthophosphate + ADP <=> L-Glutamyl-tRNA(Gln) + L-Glutamine + ATP + H2O (R03905, EC 6.3.5.7). Catalysed by aspartyl-tRNA(Asn)/glutamyl-tRNA(Gln) amidotransferase subunit A: gatA (BURPS668_0172), BURPS668_2912; aspartyl-tRNA(Asn)/glutamyl-tRNA(Gln) amidotransferase subunit B: gatB (BURPS668_0173); aspartyl-tRNA(Asn)/glutamyl-tRNA(Gln) amidotransferase subunit C: gatC (BURPS668_0171).
* 2',3'-Cyclic CMP <=> 3'-CMP. 2',3'-Cyclic CMP + H2O <=> 3'-CMP (R03929, EC 3.1.4.16). Catalysed by 2',3'-cyclic-nucleotide 2'-phosphodiesterase / 3'-nucleotidase: BURPS668_0430.
* 3'-CMP <=> Cytidine. 3'-CMP + H2O <=> Cytidine + Orthophosphate (R02370, EC 3.1.3.6). Catalysed by 2',3'-cyclic-nucleotide 2'-phosphodiesterase / 3'-nucleotidase: BURPS668_0430; 5'/3'-nucleotidase: surE.
* 3-Hydroxyisovaleryl-CoA <=> 3-Methylcrotonyl-CoA. 3-Hydroxyisovaleryl-CoA <=> 3-Methylcrotonyl-CoA + H2O (R04137, EC 4.2.1.17). Catalysed by enoyl-CoA hydratase: BURPS668_3544; 3-hydroxyacyl-CoA dehydrogenase / enoyl-CoA hydratase / 3-hydroxybutyryl-CoA epimerase: BURPS668_0075.
* 2-Aminoethylphosphonate <=> Phosphonoacetaldehyde. 2-Aminoethylphosphonate + Pyruvate <=> Phosphonoacetaldehyde + L-Alanine (R04152, EC 2.6.1.37). Catalysed by 2-aminoethylphosphonate-pyruvate transaminase: phnW (BURPS668_A0582), BURPS668_A0778.
* Globoside <=> alpha-D-Galactosyl-(1->4)-beta-D-galactosyl-(1->4)-beta-D-glucosyl-(1<->1)-ceramide. alpha-D-Galactosyl-(1->4)-beta-D-galactosyl-(1->4)-beta-D-glucosyl-(1<->1)-ceramide + N-Acetyl-D-galactosamine <=> Globoside + H2O (R04184, EC 3.2.1.52). Catalysed by hexosaminidase: BURPS668_0540.
* (2S,3S)-3-Hydroxy-2-methylbutanoyl-CoA <=> 2-Methylacetoacetyl-CoA. (2S,3S)-3-Hydroxy-2-methylbutanoyl-CoA + NAD+ <=> 2-Methylacetoacetyl-CoA + NADH + H+ (R04203, EC 1.1.1.35). Catalysed by 3-hydroxyacyl-CoA dehydrogenase / enoyl-CoA hydratase / 3-hydroxybutyryl-CoA epimerase: BURPS668_0075.
* (2S,3S)-3-Hydroxy-2-methylbutanoyl-CoA <=> 2-Methylbut-2-enoyl-CoA. (2S,3S)-3-Hydroxy-2-methylbutanoyl-CoA <=> 2-Methylbut-2-enoyl-CoA + H2O (R04204, EC 4.2.1.17). Catalysed by enoyl-CoA hydratase: BURPS668_3544; 3-hydroxyacyl-CoA dehydrogenase / enoyl-CoA hydratase / 3-hydroxybutyryl-CoA epimerase: BURPS668_0075.
* 2-Methylbut-2-enoyl-CoA <=> (S)-2-Methylbutanoyl-CoA. (S)-2-Methylbutanoyl-CoA + Acceptor <=> 2-Methylbut-2-enoyl-CoA + Reduced acceptor (R03172, EC 1.3.8.7). Catalysed by acyl-CoA dehydrogenase: BURPS668_0521, BURPS668_0641, BURPS668_1313, BURPS668_A2654, BURPS668_A2926.
* O-1-Alk-1-enyl-2-acyl-sn-glycero-3-phosphoethanolamine <=> 1-Alkenyl-2-acylglycerol. O-1-Alk-1-enyl-2-acyl-sn-glycero-3-phosphoethanolamine + H2O <=> 1-Alkenyl-2-acylglycerol + Ethanolamine phosphate (R07381, EC 3.1.4.3). Catalysed by phospholipase C: plcN_2, BURPS668_1792, plcN_1, plcN, BURPS668_A1863.
* N-Acetyl-D-galactosaminyl-(N-acetylneuraminyl)-D-galactosyl-D-glucosylceramide <=> GM3. N-Acetyl-D-galactosaminyl-(N-acetylneuraminyl)-D-galactosyl-D-glucosylceramide + H2O <=> GM3 + N-Acetyl-D-galactosamine (R04586, EC 3.2.1.52). Catalysed by hexosaminidase: BURPS668_0540.
* 3-(3-Hydroxyphenyl)propanoic acid <=> 3-(2,3-Dihydroxyphenyl)propanoate. 3-(3-Hydroxyphenyl)propanoic acid + Oxygen + NADH + H+ <=> 3-(2,3-Dihydroxyphenyl)propanoate + H2O + NAD+ (R06786, EC 1.14.13.127). Catalysed by 3-(3-hydroxy-phenyl)propionate hydroxylase: BURPS668_3177.
* Phenylpropanoate <=> cis-3-(Carboxy-ethyl)-3,5-cyclo-hexadiene-1,2-diol. Phenylpropanoate + Oxygen + NADH + H+ <=> cis-3-(Carboxy-ethyl)-3,5-cyclo-hexadiene-1,2-diol + NAD+ (R06782, EC 1.14.12.19). Catalysed by 3-phenylpropionate/trans-cinnamate dioxygenase ferredoxin reductase component: BURPS668_A1317; 3-phenylpropionate/trans-cinnamate dioxygenase ferredoxin component: BURPS668_A1305.
* 5-Hydroxyindoleacetaldehyde <=> 5-Hydroxyindoleacetate. 5-Hydroxyindoleacetaldehyde + NAD+ + H2O <=> 5-Hydroxyindoleacetate + H+ + NADH (R04903, EC 1.2.1.3). Catalysed by aldehyde dehydrogenase (NAD+): BURPS668_1077, BURPS668_2129.
* L-Selenocystathionine <=> Selenohomocysteine. L-Selenocystathionine + H2O <=> Selenohomocysteine + Ammonia + Pyruvate (R04941, EC 4.4.1.13). Catalysed by cysteine-S-conjugate beta-lyase: metC.
* Selenohomocysteine <=> L-Selenomethionine. Selenohomocysteine + 5-Methyltetrahydropteroyltri-L-glutamate <=> L-Selenomethionine + Tetrahydropteroyltri-L-glutamate (R09365, EC 2.1.1.13, 2.1.1.14). Catalysed by 5-methyltetrahydrofolate--homocysteine methyltransferase: metH; 5-methyltetrahydropteroyltriglutamate--homocysteine methyltransferase: metE.
* L-Selenomethionine <=> Methaneselenol. L-Selenomethionine + H2O <=> Methaneselenol + Ammonia + 2-Oxobutanoate (R04770, EC 4.4.1.11). Catalysed by methionine-gamma-lyase: BURPS668_A1327.
* L-Selenomethionine <=> Selenomethionyl-tRNA(Met). ATP + L-Selenomethionine + tRNA(Met) <=> AMP + Diphosphate + Selenomethionyl-tRNA(Met) (R04773, EC 6.1.1.10). Catalysed by methionyl-tRNA synthetase: metG (BURPS668_1052).
* GA2 <=> Lactosylceramide. GA2 + H2O <=> Lactosylceramide + N-Acetyl-D-galactosamine (R03492, EC 3.2.1.52). Catalysed by hexosaminidase: BURPS668_0540.
* 2',3'-Cyclic GMP <=> Guanosine 3'-phosphate. 2',3'-Cyclic GMP + H2O <=> Guanosine 3'-phosphate (R05135, EC 3.1.4.16). Catalysed by 2',3'-cyclic-nucleotide 2'-phosphodiesterase / 3'-nucleotidase: BURPS668_0430.
* Guanosine 3'-phosphate <=> Guanosine. Guanosine 3'-phosphate + H2O <=> Guanosine + Orthophosphate (R02148, EC 3.1.3.6). Catalysed by 2',3'-cyclic-nucleotide 2'-phosphodiesterase / 3'-nucleotidase: BURPS668_0430; 5'/3'-nucleotidase: surE.
* trans-3-Chloroacrylic acid <=> trans-3-Chloroallyl aldehyde. trans-3-Chloroallyl aldehyde + H2O <=> trans-3-Chloroacrylic acid + 2 H+ (R05237, EC 1.2.1.3). Catalysed by aldehyde dehydrogenase (NAD+): BURPS668_1077, BURPS668_2129.
* trans-3-Chloroallyl aldehyde <=> trans-3-Chloro-2-propene-1-ol. trans-3-Chloro-2-propene-1-ol + NAD+ <=> trans-3-Chloroallyl aldehyde + NADH + H+ (R05233, EC 1.1.1.1). Catalysed by S-(hydroxymethyl)glutathione dehydrogenase / alcohol dehydrogenase: BURPS668_0862; alcohol dehydrogenase, propanol-preferring: BURPS668_A2748, BURPS668_A2784; alcohol dehydrogenase: BURPS668_2042.
* cis-3-Chloroacrylic acid <=> cis-3-Chloroallyl aldehyde. cis-3-Chloroallyl aldehyde + H2O <=> cis-3-Chloroacrylic acid + 2 H+ (R05238, EC 1.2.1.3). Catalysed by aldehyde dehydrogenase (NAD+): BURPS668_1077, BURPS668_2129.
* cis-3-Chloroallyl aldehyde <=> cis-3-Chloro-2-propene-1-ol. cis-3-Chloro-2-propene-1-ol + NAD+ <=> cis-3-Chloroallyl aldehyde + NADH + H+ (R05234, EC 1.1.1.1). Catalysed by S-(hydroxymethyl)glutathione dehydrogenase / alcohol dehydrogenase: BURPS668_0862; alcohol dehydrogenase, propanol-preferring: BURPS668_A2748, BURPS668_A2784; alcohol dehydrogenase: BURPS668_2042.
* Chloroacetic acid <=> Chloroacetaldehyde. Chloroacetaldehyde + NAD+ + H2O <=> Chloroacetic acid + NADH + H+ (R05286, EC 1.2.1.3). Catalysed by aldehyde dehydrogenase (NAD+): BURPS668_1077, BURPS668_2129.
* Chloroacetic acid <=> Glycolate. Chloroacetic acid + H2O <=> Glycolate + Hydrochloric acid (R05287, EC 3.8.1.2, 3.8.1.3). Catalysed by 2-haloacid dehalogenase: dehII (BURPS668_2474), BURPS668_3582, BURPS668_A2679; haloacetate dehalogenase: BURPS668_0347.
* cis-2-Chloro-4-carboxymethylenebut-2-en-1,4-olide <=> 2-Chloromaleylacetate. cis-2-Chloro-4-carboxymethylenebut-2-en-1,4-olide + H2O <=> 2-Chloromaleylacetate (R05511, EC 3.1.1.45). Catalysed by carboxymethylenebutenolidase: BURPS668_3834, BURPS668_A2540.
* D-Arabitol <=> D-Xylulose. D-Arabitol + NAD+ <=> D-Xylulose + NADH + H+ (R05604, EC 1.1.1.11). Catalysed by D-arabinitol 4-dehydrogenase: BURPS668_0885.
* Cobalt-precorrin 3 <=> Cobalt-precorrin 4. Cobalt-precorrin 3 + S-Adenosyl-L-methionine <=> Cobalt-precorrin 4 + S-Adenosyl-L-homocysteine (R05809, EC 2.1.1.131). Catalysed by cobalt-precorrin 5A hydrolase / cobalt-factor III methyltransferase / precorrin-3B C17-methyltransferase: cbiG.
* L-Allothreonine <=> Glycine. L-Allothreonine <=> Glycine + Acetaldehyde (R06171, EC 4.1.2.48). Catalysed by threonine aldolase: BURPS668_2003, BURPS668_2111, ltaE.
* (R,R)-Tartaric acid <=> 2-Hydroxy-3-oxosuccinate. (R,R)-Tartaric acid + NAD+ <=> 2-Hydroxy-3-oxosuccinate + NADH + H+ (R06180, EC 1.1.1.93). Catalysed by tartrate dehydrogenase/decarboxylase / D-malate dehydrogenase: BURPS668_A0015.
* 2-Fluorobenzoate <=> 2-Fluorocyclohexadiene-cis,cis-1,2-diol-1-carboxylate. 2-Fluorobenzoate + NADH + H+ + Oxygen <=> 2-Fluorocyclohexadiene-cis,cis-1,2-diol-1-carboxylate + NAD+ (R08100, EC 1.14.12.10). Catalysed by benzoate/toluate 1,2-dioxygenase subunit alpha: benA; benzoate/toluate 1,2-dioxygenase subunit beta: benB; benzoate/toluate 1,2-dioxygenase reductase component: benC.
* 3-Fluorobenzoate <=> 5-Fluorocyclohexadiene-cis,cis-1,2-diol-1-carboxylate. 3-Fluorobenzoate + NADH + H+ + Oxygen <=> 5-Fluorocyclohexadiene-cis,cis-1,2-diol-1-carboxylate + NAD+ (R08109, EC 1.14.12.10). Catalysed by benzoate/toluate 1,2-dioxygenase subunit alpha: benA; benzoate/toluate 1,2-dioxygenase subunit beta: benB; benzoate/toluate 1,2-dioxygenase reductase component: benC.
* 5-Fluorocyclohexadiene-cis,cis-1,2-diol-1-carboxylate <=> 4-Fluorocatechol. 5-Fluorocyclohexadiene-cis,cis-1,2-diol-1-carboxylate + NAD+ <=> 4-Fluorocatechol + NADH + CO2 + H+ (R08112, EC 1.3.1.25). Catalysed by dihydroxycyclohexadiene carboxylate dehydrogenase: benD.
* 4-Fluorocatechol <=> 3-Fluoro-cis,cis-muconate. 4-Fluorocatechol + Oxygen <=> 3-Fluoro-cis,cis-muconate (R08115, EC 1.13.11.1). Catalysed by catechol 1,2-dioxygenase: catA.
* 3-Fluoro-cis,cis-muconate <=> 4-Fluoromuconolactone (R08116, EC 5.5.1.1). Catalysed by muconate cycloisomerase: catB.
* 4-Fluoromuconolactone <=> 2-Maleylacetate. 4-Fluoromuconolactone + H2O <=> 2-Maleylacetate + Hydrofluoric acid (R08121, EC 3.1.1.45). Catalysed by carboxymethylenebutenolidase: BURPS668_3834, BURPS668_A2540.
* 4-Fluorobenzoate <=> 4-Fluorocyclohexadiene-cis,cis-1,2-diol-1-carboxylate. 4-Fluorobenzoate + NADH + H+ + Oxygen <=> 4-Fluorocyclohexadiene-cis,cis-1,2-diol-1-carboxylate + NAD+ (R08110, EC 1.14.12.10). Catalysed by benzoate/toluate 1,2-dioxygenase subunit alpha: benA; benzoate/toluate 1,2-dioxygenase subunit beta: benB; benzoate/toluate 1,2-dioxygenase reductase component: benC.
* 4-Fluorocyclohexadiene-cis,cis-1,2-diol-1-carboxylate <=> 4-Fluorocatechol. 4-Fluorocyclohexadiene-cis,cis-1,2-diol-1-carboxylate + NAD+ <=> 4-Fluorocatechol + NADH + CO2 + H+ (R08113, EC 1.3.1.25). Catalysed by dihydroxycyclohexadiene carboxylate dehydrogenase: benD.
* Ethanol <=> Acetaldehyde. Ethanol + Ubiquinone <=> Acetaldehyde + Ubiquinol (R09479, EC 1.1.5.5). Catalysed by alcohol dehydrogenase (quinone), cytochrome c subunit: BURPS668_0768.
* 1D-chiro-Inositol <=> 1-Keto-D-chiro-inositol. 1D-chiro-Inositol + NAD+ <=> 1-Keto-D-chiro-inositol + NADH + H+ (R09951, EC 1.1.1.369). Catalysed by myo-inositol 2-dehydrogenase / D-chiro-inositol 1-dehydrogenase: idhA, BURPS668_1661.
* Linamarin <=> Acetone cyanohydrin. Linamarin + H2O <=> Acetone cyanohydrin + beta-D-Glucose (R10040, EC 3.2.1.21). Catalysed by beta-glucosidase: BURPS668_A2327, BURPS668_A2328.
* 2-Dehydro-3-deoxy-L-fuconate <=> 2,4-Diketo-3-deoxy-L-fuconate. 2-Dehydro-3-deoxy-L-fuconate + NAD+ <=> 2,4-Diketo-3-deoxy-L-fuconate + NADH + H+ (R10690, EC 1.1.1.434). Catalysed by 2-dehydro-3-deoxy-L-fuconate 4-dehydrogenase: BURPS668_A1159.
* Propan-2-ol <=> Acetone. Propan-2-ol + NAD+ <=> Acetone + NADH + H+ (R10703, EC 1.1.1.-). Catalysed by alcohol dehydrogenase: BURPS668_A1234.
* L-Allothreonine <=> L-2-Amino-3-oxobutanoic acid. L-Allothreonine + NADP+ <=> L-2-Amino-3-oxobutanoic acid + NADPH + H+ (R10851, EC 1.1.1.381). Catalysed by 3-hydroxy acid dehydrogenase / malonic semialdehyde reductase: BURPS668_3198.
* (S)-2-Aminobutanoate <=> 2-Oxobutanoate. (S)-2-Aminobutanoate + 2-Oxoglutarate <=> 2-Oxobutanoate + L-Glutamate (R10991, EC 2.6.1.42). Catalysed by branched-chain amino acid aminotransferase: ilvE.
* (S)-2-Aminobutanoate <=> gamma-L-Glutamyl-L-2-aminobutyrate. ATP + L-Glutamate + (S)-2-Aminobutanoate <=> ADP + Orthophosphate + gamma-L-Glutamyl-L-2-aminobutyrate (R10993, EC 6.3.2.2). Catalysed by glutamate---cysteine ligase: gshA.
* gamma-L-Glutamyl-L-2-aminobutyrate <=> Ophthalmate. ATP + gamma-L-Glutamyl-L-2-aminobutyrate + Glycine <=> ADP + Orthophosphate + Ophthalmate (R10994, EC 6.3.2.3). Catalysed by glutathione synthase: gshB.
* H. pylori KDO2-lipid IVA <=> Stearoyl-KDO2-lipid IVA. Octadecanoyl-[acyl-carrier protein] + H. pylori KDO2-lipid IVA <=> Stearoyl-KDO2-lipid IVA + Acyl-carrier protein (R12193, EC 2.3.1.-). Catalysed by Kdo2-lipid IVA lauroyltransferase/acyltransferase: BURPS668_0198.
* Acyl-[acyl-carrier protein] <=> Acyl phosphate. Acyl-[acyl-carrier protein] + Orthophosphate <=> Acyl phosphate + Acyl-carrier protein (R12240, EC 2.3.1.274). Catalysed by phosphate acyltransferase: plsX (BURPS668_2793).
* Daidzin <=> Daidzein. Daidzin + H2O <=> Daidzein + beta-D-Glucose (R13051, EC 3.2.1.21). Catalysed by beta-glucosidase: BURPS668_A2327, BURPS668_A2328.
* beta-L-Fucopyranose <=> L-Fucono-1,5-lactone. beta-L-Fucopyranose + NADP+ <=> L-Fucono-1,5-lactone + NADPH + H+ (R13105, EC 1.1.1.435). Catalysed by L-fucose dehydrogenase: BURPS668_A1162.
* Acyl-[acyl-carrier protein] + Malonyl-[acyl-carrier protein] <=> 3-Oxoacyl-[acyl-carrier protein] + CO2 + Acyl-carrier protein (R02768, EC 2.3.1.179). Catalysed by 3-oxoacyl-[acyl-carrier-protein] synthase II: fabF.

Other genes on the map
* petA (BURPS668_3650): ubiquinol-cytochrome c reductase, iron-sulfur subunit [K00411; EC 7.1.1.8]
* petB (BURPS668_3649): ubiquinol-cytochrome c reductase, cytochrome b [K00412]
* petC (BURPS668_3648): ubiquinol-cytochrome c reductase, cytochrome c1 [K00413]
* ybgT (BURPS668_0543): cyd operon protein YbgT [K00424; EC 7.1.1.7]
* ybgT (BURPS668_2078): cyd operon protein YbgT [K00424; EC 7.1.1.7]
* BURPS668_0972: fatty acid desaturase family protein [K00507; EC 1.14.19.1]
* BURPS668_A2938: fatty acid desaturase family protein [K00507; EC 1.14.19.1]
* BURPS668_A2941: fatty-acid desaturase [K00507; EC 1.14.19.1]
* atpB (BURPS668_3974): ATP synthase F0, A subunit [K02108]
* atpB (BURPS668_A2790): ATP synthase F0, A subunit [K02108]
* atpF (BURPS668_3972): ATP synthase F0, B subunit [K02109]
* BURPS668_A2788: putative ATP synthase F0, B subunit [K02109]
* atpE (BURPS668_3973): ATP synthase F0, C subunit [K02110]
* atpE (BURPS668_A2789): ATP synthase F0, C subunit [K02110]
* atpA (BURPS668_3970): ATP synthase F1, alpha subunit [K02111; EC 7.1.2.2, 7.2.2.1]
* atpA (BURPS668_A2787): ATP synthase F1, alpha subunit [K02111; EC 7.1.2.2, 7.2.2.1]
* atpD (BURPS668_3968): ATP synthase F1, beta subunit [K02112; EC 7.1.2.2, 7.2.2.1]
* atpD (BURPS668_A2794): ATP synthase F1, beta subunit [K02112; EC 7.1.2.2, 7.2.2.1]
* atpH (BURPS668_3971): ATP synthase F1, delta subunit [K02113]
* atpC (BURPS668_3967): ATP synthase F1, epsilon subunit [K02114]
* BURPS668_A2793: putative ATP synthase F1, epsilon subunit [K02114]
* atpG (BURPS668_3969): ATP synthase F1, gamma subunit [K02115]
* BURPS668_A2786: putative ATP synthase F1, gamma subunit [K02115]
* BURPS668_0492: cytochrome c oxidase assembly protein, CtaG/Cox11 family [K02258]
* ctaD_1 (BURPS668_0490): cytochrome c oxidase, subunit I [K02274; EC 7.1.1.9]
* BURPS668_1353: cytochrome c oxidase, subunit I [K02274; EC 7.1.1.9]
* ctaD_2 (BURPS668_A0137): cytochrome c oxidase, subunit I [K02274; EC 7.1.1.9]
* BURPS668_0489: cytochrome c oxidase, subunit II [K02275; EC 7.1.1.9]
* BURPS668_0771: cytochrome c oxidase, subunit II [K02275; EC 7.1.1.9]
* BURPS668_1352: cytochrome c oxidase, subunit II [K02275; EC 7.1.1.9]
* BURPS668_2257: putative cytochrome c oxidase subunit [K02275; EC 7.1.1.9]
* BURPS668_0494: cytochrome c oxidase, subunit III [K02276; EC 7.1.1.9]
* cyoC (BURPS668_2716): cytochrome o ubiquinol oxidase, subunit III [K02299]
* cyoC (BURPS668_A2714): cytochrome o ubiquinol oxidase, subunit III [K02299]
* cyoD (BURPS668_2717): cytochrome o ubiquinol oxidase, subunit IV [K02300]
* cyoD (BURPS668_A2713): ubiquinol oxidase, subunit IV [K02300]
* rfaC (BURPS668_2963): lipopolysaccharide heptosyltransferase I [K02841; EC 2.4.99.23]
* rfaC (BURPS668_3082): lipopolysaccharide heptosyltransferase I [K02841; EC 2.4.99.23]
* rfaF (BURPS668_0828): lipopolysaccharide heptosyltransferase II [K02843; EC 2.4.99.24]
* BURPS668_A0669: heptosyltransferase [K02843; EC 2.4.99.24]
* BURPS668_1203: putative lipopolysaccharide heptosyltransferase III [K02849; EC 2.4.99.25]
* BURPS668_3531: penicillin-binding protein [K03587; EC 3.4.16.4]
* BURPS668_A1712: putative penicillin-binding protein [K03587; EC 3.4.16.4]
* BURPS668_A1750: penicillin-binding protein [K03587; EC 3.4.16.4]
* mtgA (BURPS668_3457): monofunctional biosynthetic peptidoglycan transglycosylase [K03814; EC 2.4.99.28]
* ndh (BURPS668_A2545): NADH dehydrogenase [K03885; EC 1.6.5.9]
* BURPS668_2369: penicillin-binding protein, 1A family [K05366; EC 2.4.99.28, 3.4.16.4]
* BURPS668_3705: penicillin-binding protein, 1A family [K05366; EC 2.4.99.28, 3.4.16.4]
* BURPS668_A0432: penicillin-binding protein, 1A family [K05366; EC 2.4.99.28, 3.4.16.4]
* BURPS668_A3229: membrane carboxypeptidase/penicillin-binding protein [K05366; EC 2.4.99.28, 3.4.16.4]
* pbpC (BURPS668_A1203): penicillin-binding protein 1C [K05367; EC 2.4.99.28]
* mrdA (BURPS668_0167): penicillin-binding protein 2 [K05515; EC 3.4.16.4]
* BURPS668_0438: serine-type D-Ala-D-Ala carboxypeptidase [K07258; EC 3.4.16.4]
* BURPS668_A1748: family S11 unassigned peptidase [K07258; EC 3.4.16.4]
* dacB (BURPS668_0844): D-alanyl-D-alanine carboxypeptidase/D-alanyl-D-alanine-endopeptidase [K07259; EC 3.4.16.4, 3.4.21.-]
* BURPS668_1018: cytochrome c family protein [K08738]
* BURPS668_3816: cytochrome c family protein [K08738]
* mbaA (BURPS668_1929): L-ornithine 5-monooxygenase [K10531; EC 1.14.13.195, 1.14.13.196]
* BURPS668_0770: cytochrome c oxidase, subunit I/subunit III [K15408; EC 7.1.1.9]
* BURPS668_A0749: metallo-beta-lactamase family protein [K20257; EC 3.1.2.32]
* BURPS668_2690: conserved hypothetical protein [K24843]

Modules complete in this genome
* Valine/isoleucine biosynthesis, pyruvate => valine / 2-oxobutanoate => isoleucine (M00019)
* Serine biosynthesis, glycerate-3P => serine (M00020)
* Cysteine biosynthesis, serine => cysteine (M00021)
* Shikimate pathway, phosphoenolpyruvate + erythrose-4P => chorismate (M00022)
* Tryptophan biosynthesis, chorismate => tryptophan (M00023)
* Phenylalanine biosynthesis, chorismate => phenylpyruvate => phenylalanine (M00024)
* Tetrahydrofolate biosynthesis, GTP => THF (M00126)
* Histidine biosynthesis, PRPP => histidine (M00026)
* Ornithine biosynthesis, glutamate => ornithine (M00028)
* De novo purine biosynthesis, PRPP + glutamine => IMP (M00048)
* Adenine ribonucleotide biosynthesis, IMP => ADP,ATP (M00049)
* Guanine ribonucleotide biosynthesis, IMP => GDP,GTP (M00050)
* Pyrimidine ribonucleotide biosynthesis, UMP => UDP/UTP,CDP/CTP (M00052)
* Deoxyribonucleotide biosynthesis, ADP/GDP/CDP/UDP => dATP/dGTP/dCTP/dUTP (M00053)
* Leucine degradation, leucine => acetoacetate + acetyl-CoA (M00036)
* beta-Oxidation, acyl-CoA synthesis (M00086)
* CMP-KDO biosynthesis, ribulose-5P => CMP-KDO (M00063)
* ADP-LDmanHep biosynthesis, sedoheptulose-7P => ADP-LDmanHep (M00064)
* Cytochrome bd ubiquinol oxidase (M00153)
* Tyrosine degradation, tyrosine => homogentisate (M00044)
* Histidine degradation, histidine => N-formiminoglutamate => glutamate (M00045)
* NADH:quinone oxidoreductase, prokaryotes (M00144)
* Succinate dehydrogenase, prokaryotes (M00149)
* Citrate cycle, first carbon oxidation, oxaloacetate => 2-oxoglutarate (M00010)
* Citrate cycle, second carbon oxidation, 2-oxoglutarate => oxaloacetate (M00011)
* Glyoxylate cycle (M00012)
* Glycolysis, core module involving three-carbon compounds (M00002)
* Gluconeogenesis, oxaloacetate => fructose-6P (M00003)
* Pentose phosphate pathway (Pentose phosphate cycle) (M00004)
* PRPP biosynthesis, ribose-5P => PRPP (M00005)
* Pentose phosphate pathway, oxidative phase, glucose-6P => ribulose-5P (M00006)
* Glycolysis (Embden-Meyerhof pathway), glucose => pyruvate (M00001)
* NAD biosynthesis, aspartate => quinolinate => NAD (M00115)
* Ubiquinone biosynthesis, prokaryotes, chorismate (+ polyprenyl-PP) => ubiquinol (M00117)
* Glutathione biosynthesis, glutamate => glutathione (M00118)
* Pantothenate biosynthesis, valine/L-aspartate => pantothenate (M00119)
* Pentose phosphate pathway, non-oxidative phase, fructose-6P => ribose-5P (M00007)
* Entner-Doudoroff pathway, glucose-6P => glyceraldehyde-3P + pyruvate (M00008)
* Citrate cycle (TCA cycle, Krebs cycle) (M00009)
* Proline biosynthesis, glutamate => proline (M00015)
* Lysine biosynthesis, succinyl-DAP pathway, aspartate => lysine (M00016)
* Threonine biosynthesis, aspartate => homoserine => threonine (M00018)
* Coenzyme A biosynthesis, pantothenate => CoA (M00120)
* Heme biosynthesis, plants and bacteria, glutamate => heme (M00121)
* Cobalamin biosynthesis, cobyrinate a,c-diamide => cobalamin (M00122)
* Biotin biosynthesis, pimeloyl-ACP/CoA => biotin (M00123)
* Acylglycerol degradation (M00098)
* Assimilatory sulfate reduction, sulfate => H2S (M00176)
* Homoprotocatechuate degradation, homoprotocatechuate => 2-oxohept-3-enedioate (M00533)
* Cytochrome bc1 complex respiratory unit (M00151)
* Cytochrome c oxidase, prokaryotes (M00155)
* UDP-Glc biosynthesis, Glc => UDP-Glc (M00549)
* Galactonate degradation, De Ley-Doudoroff pathway, galactonate => glycerate-3P (M00552)
* Betaine biosynthesis, choline => betaine (M00555)
* Glycine cleavage system (M00621)
* Cytochrome o ubiquinol oxidase (M00417)
* Assimilatory nitrate reduction, nitrate => ammonia (M00531)
* Dissimilatory nitrate reduction, nitrate => ammonia (M00530)
* Benzoate degradation, benzoate => catechol / methylbenzoate => methylcatechol (M00551)
* Anthranilate degradation, anthranilate => catechol (M00637)
* Catechol ortho-cleavage, catechol => 3-oxoadipate (M00568)
* Isoleucine biosynthesis, threonine => 2-oxobutanoate => isoleucine (M00570)
* F-type ATPase, prokaryotes and chloroplasts (M00157)
* Phosphate acetyltransferase-acetate kinase pathway, acetyl-CoA => acetate (M00579)
* Leucine biosynthesis, 2-oxoisovalerate => 2-oxoisocaproate (M00432)
* Fatty acid biosynthesis, initiation (M00082)
* Fatty acid biosynthesis, elongation (M00083)
* CAM (Crassulacean acid metabolism), dark (M00168)
* Pyruvate oxidation, pyruvate => acetyl-CoA (M00307)
* beta-Oxidation (M00087)
* Phosphatidylcholine (PC) biosynthesis, PE => PC (M00091)
* Phosphatidylethanolamine (PE) biosynthesis, PA => PS => PE (M00093)
* Arginine biosynthesis, ornithine => arginine (M00844)
* Pyrrolnitrin biosynthesis, tryptophan => pyrrolnitrin (M00790)
* dTDP-L-Rha biosynthesis, Glc-1P => dTDP-L-Rha (M00793)
* Arginine succinyltransferase pathway, arginine => glutamate (M00879)
* Lipoic acid biosynthesis, plants and bacteria, octanoyl-ACP => dihydrolipoyl-E2/H (M00881)
* Molybdenum cofactor biosynthesis, GTP => molybdenum cofactor (M00880)
* Pyrimidine deoxyribonucleotide biosynthesis, UDP => dTTP (M00938)
* Betaine degradation, bacteria, betaine => pyruvate (M00975)
* Hydroxyproline degradation, trans-4-hydroxy-L-proline => 2-oxoglutarate (M00948)
* Proline degradation, proline => glutamate (M00970)
* Guanine ribonucleotide degradation, GMP => Urate (M00959)
* UDP-GlcNAc biosynthesis, prokaryotes, Fru-6P => UDP-GlcNAc (M00909)
* Adenine ribonucleotide degradation, AMP => Urate (M00958)
* Thiamine salvage pathway, HMP/HET => TMP (M00899)
* Ubiquinone biosynthesis, O2-independent, prokaryotes, chorismate (+ polyprenyl-PP) => ubiquinol (M00989)
* UDP-MurNAc biosynthesis, Fru-6P => UDP-MurNAc (M00995)
* GDP-DDmanHep biosynthesis, sedoheptulose-7P => GDP-DDmanHep (M01028)
* PreQ1 biosynthesis, GTP => 7-Aminomethyl-7-deazaguanine (M00988)
* GDP-D-Rha4N biosynthesis, Fru-6P => GDP-D-Rha4N (M01006)
* UDP-MurNAc biosynthesis, anhMurNAc => UDP-MurNAc (M00996)
* Methylcitrate cycle (M00982)
* GDP-Man biosynthesis, Fru-6P => GDP-Man (M01000)
* GDP-D-Rha biosynthesis, GDP-Man => GDP-D-Rha (M01018)
* GDP-6-deoxy-Tal biosynthesis, GDP-Man => GDP-6-deoxy-Tal (M01019)

Related pathways
* Glycolysis / Gluconeogenesis; Citrate cycle (TCA cycle); Pentose phosphate pathway; Pentose and glucuronate interconversions; Fructose and mannose metabolism; Galactose metabolism; Ascorbate and aldarate metabolism; Fatty acid biosynthesis; Fatty acid degradation; Steroid biosynthesis; Ubiquinone and other terpenoid-quinone biosynthesis; Oxidative phosphorylation; Arginine biosynthesis; Purine metabolism; Pyrimidine metabolism; Alanine, aspartate and glutamate metabolism; Glycine, serine and threonine metabolism; Monobactam biosynthesis; Cysteine and methionine metabolism; Valine, leucine and isoleucine degradation; Valine, leucine and isoleucine biosynthesis; Lysine biosynthesis; Lysine degradation; Penicillin and cephalosporin biosynthesis; Arginine and proline metabolism; Carbapenem biosynthesis; Histidine metabolism; Tyrosine metabolism; Phenylalanine metabolism; Chlorocyclohexane and chlorobenzene degradation; Benzoate degradation; Fluorobenzoate degradation; Tryptophan metabolism; Phenylalanine, tyrosine and tryptophan biosynthesis; Novobiocin biosynthesis; Staurosporine biosynthesis; Phenazine biosynthesis; beta-Alanine metabolism; Taurine and hypotaurine metabolism; Phosphonate and phosphinate metabolism; Selenocompound metabolism; Cyanoamino acid metabolism; D-Amino acid metabolism; Glutathione metabolism; Starch and sucrose metabolism; Other glycan degradation; Amino sugar and nucleotide sugar metabolism; Streptomycin biosynthesis; Polyketide sugar unit biosynthesis; Acarbose and validamycin biosynthesis; Lipopolysaccharide biosynthesis; O-Antigen nucleotide sugar biosynthesis; Exopolysaccharide biosynthesis; Peptidoglycan biosynthesis; Teichoic acid biosynthesis; Glycerolipid metabolism; Inositol phosphate metabolism; Glycerophospholipid metabolism; alpha-Linolenic acid metabolism; Sphingolipid metabolism; Pyruvate metabolism; Dioxin degradation; Xylene degradation; Toluene degradation; Chloroalkane and chloroalkene degradation; Naphthalene degradation; Aminobenzoate degradation; Glyoxylate and dicarboxylate metabolism; Nitrotoluene degradation; Propanoate metabolism; Styrene degradation; Butanoate metabolism; C5-Branched dibasic acid metabolism; One carbon pool by folate; Methane metabolism; Carbon fixation by Calvin cycle; Other carbon fixation pathways; Thiamine metabolism; Riboflavin metabolism; Vitamin B6 metabolism; Nicotinate and nicotinamide metabolism; Pantothenate and CoA biosynthesis; Biotin metabolism; Lipoic acid metabolism; Folate biosynthesis; Atrazine degradation; Porphyrin metabolism; Terpenoid backbone biosynthesis; Limonene degradation; Carotenoid biosynthesis; Pinene, camphor and geraniol degradation; Sesquiterpenoid and triterpenoid biosynthesis; Nitrogen metabolism; Sulfur metabolism; Caprolactam degradation; Degradation of flavonoids; Steroid degradation; Biosynthesis of various other secondary metabolites; Biosynthesis of various antibiotics; Biosynthesis of various plant secondary metabolites; Biosynthesis of unsaturated fatty acids; Biosynthesis of siderophore group nonribosomal peptides
